Degradation of aromatic compounds - Actinopolyspora erythraea
KEGG pathway aey01220
Organism: Actinopolyspora erythraea (Prokaryotes > Bacteria > Actinomycetota > Actinopolyspora)
Genes are placed on KEGG's reference pathway by orthology. The organism may not use every step.
Only part of this genome's gene assignments is listed here.
Class: Pathway map

Microorganisms are known to be capable of degrading diverse chemical substances including man-made chemicals in the environment that are mostly aromatic compounds. This diagram illustrates combination patterns of reaction modules for biodegradation of aromatic compounds, consisting of three main types of ring dihydroxylation modules, followed by meta- or ortho-cleavage modules, together with an optional preprocessing module for converting methyl group to carboxyl group on the aromatic ring.

Reactions:
  4-Hydroxy-2-oxopentanoate => Pyruvate + Acetaldehyde. Acetaldehyde + Pyruvate <=> 4-Hydroxy-2-oxopentanoate (R00750, EC 4.1.3.39). Catalysed by 4-hydroxy 2-oxovalerate aldolase: CDG81_13340.
  trans-Cinnamate => cis-3-(3-Carboxyethenyl)-3,5-cyclohexadiene-1,2-diol. trans-Cinnamate + Oxygen + NADH + H+ <=> cis-3-(3-Carboxyethenyl)-3,5-cyclohexadiene-1,2-diol + NAD+ (R06783, EC 1.14.12.19). Catalysed by 3-phenylpropionate/trans-cinnamate dioxygenase ferredoxin reductase component: CDG81_21985.
  p-Tolualdehyde => Toluate. p-Tolualdehyde + NADP+ + H2O <=> Toluate + NADPH + H+ (R05289, EC 1.2.1.28). Catalysed by benzaldehyde dehydrogenase (NAD): CDG81_04545.
  2-Methylbenzaldehyde => o-Toluate. 2-Methylbenzaldehyde + NADP+ + H2O <=> o-Toluate + NADPH + H+ (R05663, EC 1.2.1.28). Catalysed by benzaldehyde dehydrogenase (NAD): CDG81_04545.
  3-Methylbenzaldehyde => m-Methylbenzoate. 3-Methylbenzaldehyde + NADP+ + H2O <=> m-Methylbenzoate + NADPH + H+ (R05664, EC 1.2.1.28). Catalysed by benzaldehyde dehydrogenase (NAD): CDG81_04545.
  2-Oxo-2,3-dihydrofuran-5-acetate => 3-Oxoadipate. 2-Oxo-2,3-dihydrofuran-5-acetate + H2O <=> 3-Oxoadipate (R02991, EC 3.1.1.24). Catalysed by 3-oxoadipate enol-lactonase / 4-carboxymuconolactone decarboxylase: CDG81_09395.
  Benzaldehyde => Benzoate. Benzaldehyde + NAD+ + H2O <=> Benzoate + NADH + H+ (R01419, EC 1.2.1.28). Catalysed by benzaldehyde dehydrogenase (NAD): CDG81_04545.
  3,4-Dihydroxybenzoate => 3-Carboxy-cis,cis-muconate. 3,4-Dihydroxybenzoate + Oxygen <=> 3-Carboxy-cis,cis-muconate (R01631, EC 1.13.11.3). Catalysed by protocatechuate 3,4-dioxygenase, alpha subunit: pcaG (CDG81_09385); protocatechuate 3,4-dioxygenase, beta subunit: pcaH (CDG81_09380).
  3-Carboxy-cis,cis-muconate => 2-Carboxy-2,5-dihydro-5-oxofuran-2-acetate. 2-Carboxy-2,5-dihydro-5-oxofuran-2-acetate <=> 3-Carboxy-cis,cis-muconate (R03307, EC 5.5.1.2). Catalysed by 3-carboxy-cis,cis-muconate cycloisomerase: pcaB (CDG81_09390).
  2-Carboxy-2,5-dihydro-5-oxofuran-2-acetate => 2-Oxo-2,3-dihydrofuran-5-acetate. 2-Carboxy-2,5-dihydro-5-oxofuran-2-acetate <=> 2-Oxo-2,3-dihydrofuran-5-acetate + CO2 (R03470, EC 4.1.1.44). Catalysed by 4-carboxymuconolactone decarboxylase: CDG81_08540, CDG81_10755; 3-oxoadipate enol-lactonase / 4-carboxymuconolactone decarboxylase: CDG81_09395.
  4-Hydroxybenzoate => 3,4-Dihydroxybenzoate. 4-Hydroxybenzoate + Oxygen + NADPH + H+ <=> 3,4-Dihydroxybenzoate + NADP+ + H2O (R01298, EC 1.14.13.2). Catalysed by p-hydroxybenzoate 3-monooxygenase: pobA (CDG81_06375).
  3-Hydroxybenzaldehyde => 3-Hydroxybenzoate. 3-Hydroxybenzaldehyde + NAD+ + H2O <=> 3-Hydroxybenzoate + NADH + H+ (R07667, EC 1.2.1.28). Catalysed by benzaldehyde dehydrogenase (NAD): CDG81_04545.
  Phenylpropanoate => cis-3-(Carboxy-ethyl)-3,5-cyclo-hexadiene-1,2-diol. Phenylpropanoate + Oxygen + NADH + H+ <=> cis-3-(Carboxy-ethyl)-3,5-cyclo-hexadiene-1,2-diol + NAD+ (R06782, EC 1.14.12.19). Catalysed by 3-phenylpropionate/trans-cinnamate dioxygenase ferredoxin reductase component: CDG81_21985.
  1-Hydroxymethylnaphthalene => 1-Naphthaldehyde. 1-Hydroxymethylnaphthalene + NAD+ <=> 1-Naphthaldehyde + NADH + H+ (R06917, EC 1.1.1.1). Catalysed by alcohol dehydrogenase, propanol-preferring: CDG81_00395.
  (2-Naphthyl)methanol => 2-Naphthaldehyde. (2-Naphthyl)methanol + NAD+ <=> 2-Naphthaldehyde + NADH + H+ (R06927, EC 1.1.1.1). Catalysed by alcohol dehydrogenase, propanol-preferring: CDG81_00395.
